A KEGG organism pathway
Organism: Glaesserella parasuis KL0318 (Prokaryotes > Bacteria > other Gammaproteobacteria > Glaesserella) (part 3 of 6)
Projected from a reference pathway through KEGG orthologs, so not all of it need apply to this organism.

Reaction sequence 26
4. ADP <=> ATP. ATP + NDP <=> ADP + Nucleoside triphosphate (R00331, EC 2.7.4.6). Catalysed by nucleoside-diphosphate kinase: JT17_02845.

Reaction sequence 27
1. D-Ribulose 5-phosphate <=> D-Arabinose 5-phosphate. D-Arabinose 5-phosphate <=> D-Ribulose 5-phosphate (R01530, EC 5.3.1.13). Catalysed by arabinose-5-phosphate isomerase: JT17_04475.
2. D-Arabinose 5-phosphate <=> 3-Deoxy-D-manno-octulosonate 8-phosphate. 3-Deoxy-D-manno-octulosonate 8-phosphate + Orthophosphate <=> Phosphoenolpyruvate + D-Arabinose 5-phosphate + H2O (R03254, EC 2.5.1.55). Catalysed by 2-dehydro-3-deoxyphosphooctonate aldolase (KDO 8-P synthase): JT17_11075.
3. 3-Deoxy-D-manno-octulosonate 8-phosphate <=> 3-Deoxy-D-manno-octulosonate. 3-Deoxy-D-manno-octulosonate 8-phosphate + H2O <=> 3-Deoxy-D-manno-octulosonate + Orthophosphate (R03350, EC 3.1.3.45). Catalysed by 3-deoxy-D-manno-octulosonate 8-phosphate phosphatase (KDO 8-P phosphatase): JT17_04155.
4. 3-Deoxy-D-manno-octulosonate <=> CMP-3-deoxy-D-manno-octulosonate. CTP + 3-Deoxy-D-manno-octulosonate <=> Diphosphate + CMP-3-deoxy-D-manno-octulosonate (R03351, EC 2.7.7.38). Catalysed by 3-deoxy-manno-octulosonate cytidylyltransferase (CMP-KDO synthetase): JT17_10590.

Reaction sequence 28
1. D-Galactose <=> alpha-D-Galactose (R10619, EC 5.1.3.3). Catalysed by aldose 1-epimerase: JT17_06455.
2. alpha-D-Galactose <=> alpha-D-Galactose 1-phosphate. ATP + alpha-D-Galactose <=> ADP + alpha-D-Galactose 1-phosphate (R01092, EC 2.7.1.6). Catalysed by galactokinase: JT17_06450.
3. alpha-D-Galactose 1-phosphate + UDP-glucose <=> UDP-alpha-D-galactose + D-Glucose 1-phosphate. UDP-glucose + alpha-D-Galactose 1-phosphate <=> D-Glucose 1-phosphate + UDP-alpha-D-galactose (R00955, EC 2.7.7.12). Catalysed by UDPglucose--hexose-1-phosphate uridylyltransferase: JT17_04890.
4. UDP-alpha-D-galactose <=> UDP-glucose. UDP-glucose <=> UDP-alpha-D-galactose (R00291, EC 5.1.3.2). Catalysed by UDP-glucose 4-epimerase: JT17_09510.

Reaction sequence 29
1. 3-Methyl-2-oxobutanoic acid + Acetyl-CoA <=> alpha-Isopropylmalate. alpha-Isopropylmalate + CoA <=> Acetyl-CoA + 3-Methyl-2-oxobutanoic acid + H2O (R01213, EC 2.3.3.13). Catalysed by 2-isopropylmalate synthase: JT17_05570.
2. alpha-Isopropylmalate => (2R,3S)-3-Isopropylmalate. alpha-Isopropylmalate <=> 2-Isopropylmaleate + H2O (R03968, EC 4.2.1.33). Catalysed by 3-isopropylmalate/(R)-2-methylmalate dehydratase large subunit: JT17_01910; 3-isopropylmalate/(R)-2-methylmalate dehydratase small subunit: leuD (JT17_01915). Then: (2R,3S)-3-Isopropylmalate <=> 2-Isopropylmaleate + H2O (R04001, EC 4.2.1.33). Catalysed by 3-isopropylmalate/(R)-2-methylmalate dehydratase large subunit: JT17_01910; 3-isopropylmalate/(R)-2-methylmalate dehydratase small subunit: leuD.
3. (2R,3S)-3-Isopropylmalate <=> 4-Methyl-2-oxopentanoate. (2R,3S)-3-Isopropylmalate + NAD+ <=> (2S)-2-Isopropyl-3-oxosuccinate + NADH + H+ (R04426, EC 1.1.1.85). Catalysed by 3-isopropylmalate dehydrogenase: JT17_03470. Then: 4-Methyl-2-oxopentanoate + CO2 <=> (2S)-2-Isopropyl-3-oxosuccinate (R01652). Non-enzymatic.

Reaction sequence 30 (genes listed for only part of it)
1. Acetyl-CoA <=> Malonyl-CoA. ATP + Acetyl-CoA + HCO3- <=> ADP + Orthophosphate + Malonyl-CoA (R00742, EC 6.4.1.2). Catalysed by acetyl-CoA carboxylase, biotin carboxylase subunit: JT17_08735; acetyl-CoA carboxylase carboxyl transferase subunit alpha: JT17_04755; acetyl-CoA carboxylase carboxyl transferase subunit beta: JT17_01590; acetyl-CoA carboxylase biotin carboxyl carrier protein: JT17_08730.
2. Malonyl-CoA <=> Malonyl-[acyl-carrier protein]. Malonyl-CoA + Acyl-carrier protein <=> CoA + Malonyl-[acyl-carrier protein] (R01626, EC 2.3.1.39). Catalysed by [acyl-carrier-protein] S-malonyltransferase: JT17_09400.
3. From the substrate of step 1: Acetyl-CoA <=> Acetyl-[acyl-carrier protein]. Reaction R01624. No gene is listed for this step.
4. Acetyl-[acyl-carrier protein] + Malonyl-[acyl-carrier protein] <=> Acetoacetyl-[acp]. Reaction R04355 (JT17_04380), as in step 1 of reaction sequence 1.
  Alternative to steps 3-4: Acetyl-CoA + Malonyl-[acyl-carrier protein] <=> Acetoacetyl-[acp]. Acetyl-CoA + Malonyl-[acyl-carrier protein] <=> Acetoacetyl-[acp] + CoA + CO2 (R10707, EC 2.3.1.180). Catalysed by 3-oxoacyl-[acyl-carrier-protein] synthase III: JT17_07515.

Reaction sequence 31 (genes listed for only part of it)
1. D-Glucose 1-phosphate <=> UDP-glucose. UTP + D-Glucose 1-phosphate <=> Diphosphate + UDP-glucose (R00289, EC 2.7.7.9). Catalysed by UTP--glucose-1-phosphate uridylyltransferase: JT17_01315.
2. UDP-glucose <=> Amylose. Reaction R00292. No gene is listed for this step.
3. From the substrate of step 1: D-Glucose 1-phosphate <=> ADP-glucose. ATP + D-Glucose 1-phosphate <=> Diphosphate + ADP-glucose (R00948, EC 2.7.7.27). Catalysed by glucose-1-phosphate adenylyltransferase: glgC (JT17_02145).
4. ADP-glucose <=> Amylose. ADP-glucose + Amylose <=> ADP + Amylose (R02421, EC 2.4.1.21). Catalysed by starch synthase: glgA (JT17_02140).
5. Amylose <=> Starch (R02110, EC 2.4.1.18). Catalysed by 1,4-alpha-glucan branching enzyme: JT17_02160.

Reaction sequence 32
1. Octanoyl-[acp] <=> [Lipoyl-carrier protein E2]-N6-octanoyl-L-lysine. Octanoyl-[acp] + Lipoyl-carrier protein E2 <=> [Lipoyl-carrier protein E2]-N6-octanoyl-L-lysine + Acyl-carrier protein (R12427, EC 2.3.1.181). Catalysed by lipoyl(octanoyl) transferase: JT17_09270.
2. [Lipoyl-carrier protein E2]-N6-octanoyl-L-lysine <=> Enzyme N6-(dihydrolipoyl)lysine. [Lipoyl-carrier protein E2]-N6-octanoyl-L-lysine + [Fe-S] cluster scaffold protein carrying a [4Fe-4S]2+ cluster + 2 S-Adenosyl-L-methionine + 2 Reduced [2Fe-2S] ferredoxin + 8 H+ <=> Enzyme N6-(dihydrolipoyl)lysine + [Fe-S] cluster scaffold protein + 2 Hydrogen sulfide + 4 Fe2+ + 2 L-Methionine + 2 5'-Deoxyadenosine + 2 Oxidized [2Fe-2S] ferredoxin (R12423, EC 2.8.1.8). Catalysed by lipoyl synthase: JT17_09265.
3. From the substrate of step 1: Octanoyl-[acp] <=> [Glycine cleavage system H]-N6-octanoyl-L-lysine. Octanoyl-[acp] + Glycine cleavage system H <=> [Glycine cleavage system H]-N6-octanoyl-L-lysine + Acyl-carrier protein (R12428, EC 2.3.1.181). Catalysed by lipoyl(octanoyl) transferase: JT17_09270.
4. [Glycine cleavage system H]-N6-octanoyl-L-lysine <=> Dihydrolipoylprotein. [Glycine cleavage system H]-N6-octanoyl-L-lysine + [Fe-S] cluster scaffold protein carrying a [4Fe-4S]2+ cluster + 2 S-Adenosyl-L-methionine + 2 Reduced [2Fe-2S] ferredoxin + 8 H+ <=> Dihydrolipoylprotein + [Fe-S] cluster scaffold protein + 2 Hydrogen sulfide + 4 Fe2+ + 2 L-Methionine + 2 5'-Deoxyadenosine + 2 Oxidized [2Fe-2S] ferredoxin (R12424, EC 2.8.1.8). Catalysed by lipoyl synthase: JT17_09265.

Reaction sequence 33
1. 3-Phospho-D-glycerate <=> 3-Phosphonooxypyruvate. 3-Phospho-D-glycerate + NAD+ <=> 3-Phosphonooxypyruvate + NADH + H+ (R01513, EC 1.1.1.95). Catalysed by D-3-phosphoglycerate dehydrogenase / 2-oxoglutarate reductase: JT17_09535.
2. 3-Phosphonooxypyruvate <=> O-Phospho-L-serine. O-Phospho-L-serine + 2-Oxoglutarate <=> 3-Phosphonooxypyruvate + L-Glutamate (R04173, EC 2.6.1.52). Catalysed by phosphoserine aminotransferase: JT17_01865.
3. O-Phospho-L-serine <=> L-Serine. O-Phospho-L-serine + H2O <=> L-Serine + Orthophosphate (R00582, EC 3.1.3.3). Catalysed by phosphoserine phosphatase: JT17_09780.

Reaction sequence 34
1. L-Glutamate <=> L-Glutamyl 5-phosphate. ATP + L-Glutamate <=> ADP + L-Glutamyl 5-phosphate (R00239, EC 2.7.2.11). Catalysed by glutamate 5-kinase: JT17_00025.
2. L-Glutamyl 5-phosphate <=> L-Glutamate 5-semialdehyde. L-Glutamate 5-semialdehyde + Orthophosphate + NADP+ <=> L-Glutamyl 5-phosphate + NADPH + H+ (R03313, EC 1.2.1.41). Catalysed by glutamate-5-semialdehyde dehydrogenase: JT17_05155.
3. L-Glutamate 5-semialdehyde <=> (S)-1-Pyrroline-5-carboxylate. L-Glutamate 5-semialdehyde <=> (S)-1-Pyrroline-5-carboxylate + H2O (R03314). Non-enzymatic.
4. (S)-1-Pyrroline-5-carboxylate <=> L-Proline. L-Proline + NADP+ <=> (S)-1-Pyrroline-5-carboxylate + NADPH + H+ (R01251, EC 1.5.1.2). Catalysed by pyrroline-5-carboxylate reductase: JT17_11000.

Reaction sequence 35
1. Phosphatidate <=> CDP-diacylglycerol. CTP + Phosphatidate <=> Diphosphate + CDP-diacylglycerol (R01799, EC 2.7.7.41). Catalysed by phosphatidate cytidylyltransferase: JT17_08840.
2. CDP-diacylglycerol <=> Phosphatidylserine. CDP-diacylglycerol + L-Serine <=> CMP + Phosphatidylserine (R01800, EC 2.7.8.8). Catalysed by CDP-diacylglycerol---serine O-phosphatidyltransferase: pssA (JT17_10315).
3. Phosphatidylserine <=> Phosphatidylethanolamine. Phosphatidylserine <=> Phosphatidylethanolamine + CO2 (R02055, EC 4.1.1.65). Catalysed by phosphatidylserine decarboxylase: JT17_09130.

Reaction sequence 36
1. Carbamoyl phosphate + L-Ornithine <=> L-Citrulline. Carbamoyl phosphate + L-Ornithine <=> Orthophosphate + L-Citrulline (R01398, EC 2.1.3.3). Catalysed by ornithine carbamoyltransferase: JT17_01695.
2. L-Citrulline + L-Aspartate <=> N-(L-Arginino)succinate. ATP + L-Citrulline + L-Aspartate <=> AMP + Diphosphate + N-(L-Arginino)succinate (R01954, EC 6.3.4.5). Catalysed by argininosuccinate synthase: JT17_10580.
3. N-(L-Arginino)succinate <=> L-Arginine + Fumarate. N-(L-Arginino)succinate <=> Fumarate + L-Arginine (R01086, EC 4.3.2.1). Catalysed by argininosuccinate lyase: JT17_11035.

Reaction sequence 37
1. L-Serine <=> O-Acetyl-L-serine. L-Serine + Acetyl-CoA <=> O-Acetyl-L-serine + CoA (R00586, EC 2.3.1.30). Catalysed by serine O-acetyltransferase: JT17_07100.
2. O-Acetyl-L-serine + Hydrogen sulfide <=> L-Cysteine. O-Acetyl-L-serine + Hydrogen sulfide <=> L-Cysteine + Acetate (R00897, EC 2.5.1.47). Catalysed by cysteine synthase: JT17_05315.

Reaction sequence 38
1. Acetyl-CoA <=> Acetyl phosphate. Acetyl-CoA + Orthophosphate <=> CoA + Acetyl phosphate (R00230, EC 2.3.1.8). Catalysed by phosphate acetyltransferase: JT17_01620.
2. Acetyl phosphate <=> Acetate. ATP + Acetate <=> ADP + Acetyl phosphate (R00315, EC 2.7.2.1). Catalysed by acetate kinase: JT17_01625.

Reaction sequence 39
1. L-Proline <=> (S)-1-Pyrroline-5-carboxylate. L-Proline + Quinone <=> (S)-1-Pyrroline-5-carboxylate + Hydroquinone (R01253, EC 1.5.5.2). Catalysed by RHH-type transcriptional regulator, proline utilization regulon repressor / proline dehydrogenase / delta 1-pyrroline-5-carboxylate dehydrogenase: JT17_05355.
2. (S)-1-Pyrroline-5-carboxylate <=> L-Glutamate 5-semialdehyde. L-Glutamate 5-semialdehyde <=> (S)-1-Pyrroline-5-carboxylate + H2O (R03314). Non-enzymatic.
3. L-Glutamate 5-semialdehyde <=> L-Glutamate. L-Glutamate 5-semialdehyde + NADP+ + H2O <=> L-Glutamate + NADPH + H+ (R13148, EC 1.2.1.88). Catalysed by RHH-type transcriptional regulator, proline utilization regulon repressor / proline dehydrogenase / delta 1-pyrroline-5-carboxylate dehydrogenase: JT17_05355.

Reaction sequence 40
1. UDP-N-acetyl-alpha-D-glucosamine <=> UDP-N-acetyl-D-mannosamine (R00420, EC 5.1.3.14). Catalysed by UDP-N-acetylglucosamine 2-epimerase (non-hydrolysing): JT17_08000.
2. UDP-N-acetyl-D-mannosamine <=> UDP-N-acetyl-D-mannosaminouronate. UDP-N-acetyl-D-mannosamine + 2 NAD+ + H2O <=> UDP-N-acetyl-D-mannosaminouronate + 2 NADH + 2 H+ (R03317, EC 1.1.1.336). Catalysed by UDP-N-acetyl-D-mannosaminuronic acid dehydrogenase: JT17_07995.

Reaction sequence 41 (genes listed for only part of it)
1. Palmitoyl-CoA <=> trans-Hexadec-2-enoyl-CoA. Reaction R01279. No gene is listed for this step.
2. trans-Hexadec-2-enoyl-CoA <=> (S)-3-Hydroxyhexadecanoyl-CoA. (S)-3-Hydroxyhexadecanoyl-CoA <=> trans-Hexadec-2-enoyl-CoA + H2O (R04738, EC 4.2.1.17). Catalysed by 3-hydroxyacyl-CoA dehydrogenase / enoyl-CoA hydratase / 3-hydroxybutyryl-CoA epimerase: JT17_00060.
3. (S)-3-Hydroxyhexadecanoyl-CoA <=> 3-Oxopalmitoyl-CoA. (S)-3-Hydroxyhexadecanoyl-CoA + NAD+ <=> 3-Oxopalmitoyl-CoA + NADH + H+ (R04737, EC 1.1.1.35). Catalysed by 3-hydroxyacyl-CoA dehydrogenase / enoyl-CoA hydratase / 3-hydroxybutyryl-CoA epimerase: JT17_00060.
4. 3-Oxopalmitoyl-CoA <=> Tetradecanoyl-CoA + Acetyl-CoA. Tetradecanoyl-CoA + Acetyl-CoA <=> CoA + 3-Oxopalmitoyl-CoA (R03991, EC 2.3.1.16). Catalysed by acetyl-CoA acyltransferase: JT17_00055.
5. Tetradecanoyl-CoA <=> trans-Tetradec-2-enoyl-CoA. Reaction R03990. No gene is listed for this step.
6. trans-Tetradec-2-enoyl-CoA <=> (S)-3-Hydroxytetradecanoyl-CoA. (S)-3-Hydroxytetradecanoyl-CoA <=> trans-Tetradec-2-enoyl-CoA + H2O (R04740, EC 4.2.1.17). Catalysed by 3-hydroxyacyl-CoA dehydrogenase / enoyl-CoA hydratase / 3-hydroxybutyryl-CoA epimerase: JT17_00060.
7. (S)-3-Hydroxytetradecanoyl-CoA <=> 3-Oxotetradecanoyl-CoA. (S)-3-Hydroxytetradecanoyl-CoA + NAD+ <=> 3-Oxotetradecanoyl-CoA + NADH (R04739, EC 1.1.1.35). Catalysed by 3-hydroxyacyl-CoA dehydrogenase / enoyl-CoA hydratase / 3-hydroxybutyryl-CoA epimerase: JT17_00060.
8. 3-Oxotetradecanoyl-CoA <=> Lauroyl-CoA + Acetyl-CoA. Lauroyl-CoA + Acetyl-CoA <=> CoA + 3-Oxotetradecanoyl-CoA (R03858, EC 2.3.1.16). Catalysed by acetyl-CoA acyltransferase: JT17_00055.
9. Lauroyl-CoA <=> 2-trans-Dodecenoyl-CoA. Reaction R03857. No gene is listed for this step.
10. 2-trans-Dodecenoyl-CoA <=> (S)-3-Hydroxydodecanoyl-CoA. (S)-3-Hydroxydodecanoyl-CoA <=> 2-trans-Dodecenoyl-CoA + H2O (R04170, EC 4.2.1.17). Catalysed by 3-hydroxyacyl-CoA dehydrogenase / enoyl-CoA hydratase / 3-hydroxybutyryl-CoA epimerase: JT17_00060.
11. (S)-3-Hydroxydodecanoyl-CoA <=> 3-Oxododecanoyl-CoA. (S)-3-Hydroxydodecanoyl-CoA + NAD+ <=> 3-Oxododecanoyl-CoA + NADH + H+ (R04741, EC 1.1.1.35). Catalysed by 3-hydroxyacyl-CoA dehydrogenase / enoyl-CoA hydratase / 3-hydroxybutyryl-CoA epimerase: JT17_00060.
12. 3-Oxododecanoyl-CoA <=> Decanoyl-CoA + Acetyl-CoA. Decanoyl-CoA + Acetyl-CoA <=> CoA + 3-Oxododecanoyl-CoA (R04742, EC 2.3.1.16). Catalysed by acetyl-CoA acyltransferase: JT17_00055.
13. Decanoyl-CoA <=> trans-Dec-2-enoyl-CoA. Reaction R04754. No gene is listed for this step.
14. trans-Dec-2-enoyl-CoA <=> (S)-Hydroxydecanoyl-CoA. (S)-Hydroxydecanoyl-CoA <=> trans-Dec-2-enoyl-CoA + H2O (R04744, EC 4.2.1.17). Catalysed by 3-hydroxyacyl-CoA dehydrogenase / enoyl-CoA hydratase / 3-hydroxybutyryl-CoA epimerase: JT17_00060.
15. (S)-Hydroxydecanoyl-CoA <=> 3-Oxodecanoyl-CoA. Reaction R04743. No gene is listed for this step.
16. 3-Oxodecanoyl-CoA <=> Octanoyl-CoA + Acetyl-CoA. Octanoyl-CoA + Acetyl-CoA <=> CoA + 3-Oxodecanoyl-CoA (R03778, EC 2.3.1.16). Catalysed by acetyl-CoA acyltransferase: JT17_00055.
17. Octanoyl-CoA <=> trans-Oct-2-enoyl-CoA. Reaction R03777. No gene is listed for this step.
18. trans-Oct-2-enoyl-CoA <=> (S)-3-Hydroxyoctanoyl-CoA. (S)-3-Hydroxyoctanoyl-CoA <=> trans-Oct-2-enoyl-CoA + H2O (R04746, EC 4.2.1.17). Catalysed by 3-hydroxyacyl-CoA dehydrogenase / enoyl-CoA hydratase / 3-hydroxybutyryl-CoA epimerase: JT17_00060.
19. (S)-3-Hydroxyoctanoyl-CoA <=> 3-Oxooctanoyl-CoA. (S)-3-Hydroxyoctanoyl-CoA + NAD+ <=> 3-Oxooctanoyl-CoA + NADH + H+ (R04745, EC 1.1.1.35). Catalysed by 3-hydroxyacyl-CoA dehydrogenase / enoyl-CoA hydratase / 3-hydroxybutyryl-CoA epimerase: JT17_00060.
20. 3-Oxooctanoyl-CoA <=> Hexanoyl-CoA + Acetyl-CoA. Hexanoyl-CoA + Acetyl-CoA <=> CoA + 3-Oxooctanoyl-CoA (R04747, EC 2.3.1.16). Catalysed by acetyl-CoA acyltransferase: JT17_00055.
21. Hexanoyl-CoA <=> trans-Hex-2-enoyl-CoA. Reaction R04751. No gene is listed for this step.
22. trans-Hex-2-enoyl-CoA <=> (S)-Hydroxyhexanoyl-CoA. (S)-Hydroxyhexanoyl-CoA <=> trans-Hex-2-enoyl-CoA + H2O (R04749, EC 4.2.1.17). Catalysed by 3-hydroxyacyl-CoA dehydrogenase / enoyl-CoA hydratase / 3-hydroxybutyryl-CoA epimerase: JT17_00060.
23. (S)-Hydroxyhexanoyl-CoA <=> 3-Oxohexanoyl-CoA. (S)-Hydroxyhexanoyl-CoA + NAD+ <=> 3-Oxohexanoyl-CoA + NADH + H+ (R04748, EC 1.1.1.35). Catalysed by 3-hydroxyacyl-CoA dehydrogenase / enoyl-CoA hydratase / 3-hydroxybutyryl-CoA epimerase: JT17_00060.
24. 3-Oxohexanoyl-CoA <=> Butanoyl-CoA + Acetyl-CoA. Acetyl-CoA + Butanoyl-CoA <=> CoA + 3-Oxohexanoyl-CoA (R01177, EC 2.3.1.16). Catalysed by acetyl-CoA acyltransferase: JT17_00055.
25. Butanoyl-CoA <=> Crotonoyl-CoA. Reaction R01175. No gene is listed for this step.
26. Crotonoyl-CoA <=> (S)-3-Hydroxybutanoyl-CoA. (S)-3-Hydroxybutanoyl-CoA <=> Crotonoyl-CoA + H2O (R03026, EC 4.2.1.17). Catalysed by 3-hydroxyacyl-CoA dehydrogenase / enoyl-CoA hydratase / 3-hydroxybutyryl-CoA epimerase: JT17_00060.
27. (S)-3-Hydroxybutanoyl-CoA <=> Acetoacetyl-CoA. (S)-3-Hydroxybutanoyl-CoA + NAD+ <=> Acetoacetyl-CoA + NADH + H+ (R01975, EC 1.1.1.35). Catalysed by 3-hydroxyacyl-CoA dehydrogenase / enoyl-CoA hydratase / 3-hydroxybutyryl-CoA epimerase: JT17_00060.
28. Acetoacetyl-CoA <=> Acetyl-CoA. 2 Acetyl-CoA <=> CoA + Acetoacetyl-CoA (R00238, EC 2.3.1.16). Catalysed by acetyl-CoA acyltransferase: JT17_00055.

Reaction sequence 42 (genes listed for only part of it)
1. alpha-D-Glucose <=> alpha-D-Glucose 6-phosphate. Reaction R01786 or R02189 or R09085. No gene is listed for this step.
2. alpha-D-Glucose 6-phosphate <=> D-Fructose 6-phosphate. Reaction R13199 (JT17_08975), as in step 9 of reaction sequence 3.
3. D-Fructose 6-phosphate <=> D-Fructose 1,6-bisphosphate. ATP + D-Fructose 6-phosphate <=> ADP + D-Fructose 1,6-bisphosphate (R00756, EC 2.7.1.11). Catalysed by 6-phosphofructokinase 1: JT17_04215.
4. D-Fructose 1,6-bisphosphate <=> Glycerone phosphate + D-Glyceraldehyde 3-phosphate. Reaction R01068 (JT17_04520), as in step 7 of reaction sequence 14.
5. Glycerone phosphate <=> D-Glyceraldehyde 3-phosphate. Reaction R01015 (JT17_08115), as in step 6 of reaction sequence 14.
6. D-Glyceraldehyde 3-phosphate <=> 3-Phospho-D-glyceroyl phosphate. Reaction R01061 (JT17_03630), as in step 5 of reaction sequence 14.
7. 3-Phospho-D-glyceroyl phosphate <=> 3-Phospho-D-glycerate. Reaction R01512 (JT17_04530), as in step 4 of reaction sequence 14.
8. 3-Phospho-D-glycerate <=> 2-Phospho-D-glycerate. Reaction R01518 (gpmA), as in step 3 of reaction sequence 14.
9. 2-Phospho-D-glycerate <=> Phosphoenolpyruvate. Reaction R00658 (eno), as in step 2 of reaction sequence 14.
10. Phosphoenolpyruvate <=> Pyruvate. ATP + Pyruvate <=> ADP + Phosphoenolpyruvate (R00200, EC 2.7.1.40). Catalysed by pyruvate kinase: JT17_04245.

Reaction sequence 43 (genes listed for only part of it)
1. L-Aspartate <=> 4-Phospho-L-aspartate. Reaction R00480 (thrA), as in step 1 of reaction sequence 12.
2. 4-Phospho-L-aspartate <=> L-Aspartate 4-semialdehyde. Reaction R02291 (JT17_10540), as in step 2 of reaction sequence 12.
3. L-Aspartate 4-semialdehyde <=> (2S,4S)-4-Hydroxy-2,3,4,5-tetrahydrodipicolinate. L-Aspartate 4-semialdehyde + Pyruvate <=> (2S,4S)-4-Hydroxy-2,3,4,5-tetrahydrodipicolinate + H2O (R10147, EC 4.3.3.7). Catalysed by 4-hydroxy-tetrahydrodipicolinate synthase: JT17_02225.
4. (2S,4S)-4-Hydroxy-2,3,4,5-tetrahydrodipicolinate <=> 2,3,4,5-Tetrahydrodipicolinate. 2,3,4,5-Tetrahydrodipicolinate + NAD+ + H2O <=> (2S,4S)-4-Hydroxy-2,3,4,5-tetrahydrodipicolinate + NADH + H+ (R04198, EC 1.17.1.8). Catalysed by 4-hydroxy-tetrahydrodipicolinate reductase: JT17_03765. Alternatively: 2,3,4,5-Tetrahydrodipicolinate + NADP+ + H2O <=> (2S,4S)-4-Hydroxy-2,3,4,5-tetrahydrodipicolinate + NADPH + H+ (R04199, EC 1.17.1.8). Catalysed by 4-hydroxy-tetrahydrodipicolinate reductase: JT17_03765.
5. 2,3,4,5-Tetrahydrodipicolinate <=> N-Succinyl-2-L-amino-6-oxoheptanedioate. Succinyl-CoA + 2,3,4,5-Tetrahydrodipicolinate + H2O <=> CoA + N-Succinyl-2-L-amino-6-oxoheptanedioate (R04365, EC 2.3.1.117). Catalysed by 2,3,4,5-tetrahydropyridine-2,6-dicarboxylate N-succinyltransferase: dapD (JT17_08715).
6. N-Succinyl-2-L-amino-6-oxoheptanedioate <=> N-Succinyl-LL-2,6-diaminoheptanedioate. Reaction R04475. No gene is listed for this step.
7. N-Succinyl-LL-2,6-diaminoheptanedioate <=> LL-2,6-Diaminoheptanedioate. N-Succinyl-LL-2,6-diaminoheptanedioate + H2O <=> Succinate + LL-2,6-Diaminoheptanedioate (R02734, EC 3.5.1.18). Catalysed by succinyl-diaminopimelate desuccinylase: JT17_06105.
8. LL-2,6-Diaminoheptanedioate <=> meso-2,6-Diaminoheptanedioate (R02735, EC 5.1.1.7). Catalysed by diaminopimelate epimerase: dapF (JT17_04825).
9. meso-2,6-Diaminoheptanedioate <=> L-Lysine. meso-2,6-Diaminoheptanedioate <=> L-Lysine + CO2 (R00451, EC 4.1.1.20). Catalysed by diaminopimelate decarboxylase: JT17_06900.

Reaction sequence 44 (genes listed for only part of it)
1. GTP <=> 2,5-Diamino-6-(5-phospho-D-ribosylamino)pyrimidin-4(3H)-one. GTP + 4 H2O <=> Formate + 2,5-Diamino-6-(5-phospho-D-ribosylamino)pyrimidin-4(3H)-one + 2 Orthophosphate (R00425, EC 3.5.4.25). Catalysed by 3,4-dihydroxy 2-butanone 4-phosphate synthase / GTP cyclohydrolase II: JT17_10020.
2. 2,5-Diamino-6-(5-phospho-D-ribosylamino)pyrimidin-4(3H)-one <=> 5-Amino-6-(5'-phosphoribosylamino)uracil. 2,5-Diamino-6-(5-phospho-D-ribosylamino)pyrimidin-4(3H)-one + H2O <=> 5-Amino-6-(5'-phosphoribosylamino)uracil + Ammonia (R03459, EC 3.5.4.26). Catalysed by diaminohydroxyphosphoribosylaminopyrimidine deaminase / 5-amino-6-(5-phosphoribosylamino)uracil reductase: JT17_10010.
3. 5-Amino-6-(5'-phosphoribosylamino)uracil <=> 5-Amino-6-(5'-phospho-D-ribitylamino)uracil. 5-Amino-6-(5'-phospho-D-ribitylamino)uracil + NADP+ <=> 5-Amino-6-(5'-phosphoribosylamino)uracil + NADPH + H+ (R03458, EC 1.1.1.193). Catalysed by diaminohydroxyphosphoribosylaminopyrimidine deaminase / 5-amino-6-(5-phosphoribosylamino)uracil reductase: JT17_10010.
4. 5-Amino-6-(5'-phospho-D-ribitylamino)uracil <=> 5-Amino-6-(1-D-ribitylamino)uracil. Reaction R07280. No gene is listed for this step.
5. New starting compound: D-Ribulose 5-phosphate <=> L-3,4-Dihydroxybutan-2-one 4-phosphate. D-Ribulose 5-phosphate <=> L-3,4-Dihydroxybutan-2-one 4-phosphate + Formate (R07281, EC 4.1.99.12). Catalysed by 3,4-dihydroxy 2-butanone 4-phosphate synthase / GTP cyclohydrolase II: JT17_10020.
6. 5-Amino-6-(1-D-ribitylamino)uracil + L-3,4-Dihydroxybutan-2-one 4-phosphate <=> 6,7-Dimethyl-8-(D-ribityl)lumazine. 5-Amino-6-(1-D-ribitylamino)uracil + L-3,4-Dihydroxybutan-2-one 4-phosphate <=> 6,7-Dimethyl-8-(D-ribityl)lumazine + 2 H2O + Orthophosphate (R04457, EC 2.5.1.78). Catalysed by 6,7-dimethyl-8-ribityllumazine synthase: ribH (JT17_10025).
7. 6,7-Dimethyl-8-(D-ribityl)lumazine <=> Riboflavin. 2 6,7-Dimethyl-8-(D-ribityl)lumazine <=> Riboflavin + 5-Amino-6-(1-D-ribitylamino)uracil (R00066, EC 2.5.1.9). Catalysed by riboflavin synthase: JT17_10015.
8. Riboflavin <=> FMN. ATP + Riboflavin <=> ADP + FMN (R00549, EC 2.7.1.26). Catalysed by riboflavin kinase / FMN adenylyltransferase: JT17_10335.
9. FMN <=> FAD. ATP + FMN <=> Diphosphate + FAD (R00161, EC 2.7.7.2). Catalysed by riboflavin kinase / FMN adenylyltransferase: JT17_10335.

Reaction sequence 45 (genes listed for only part of it)
1. D-Glyceraldehyde 3-phosphate + Pyruvate <=> 1-Deoxy-D-xylulose 5-phosphate. Pyruvate + D-Glyceraldehyde 3-phosphate <=> 1-Deoxy-D-xylulose 5-phosphate + CO2 (R05636, EC 2.2.1.7). Catalysed by 1-deoxy-D-xylulose-5-phosphate synthase: JT17_03070.
2. 1-Deoxy-D-xylulose 5-phosphate <=> 2-C-Methyl-D-erythritol 4-phosphate. 2-C-Methyl-D-erythritol 4-phosphate + NADP+ <=> 1-Deoxy-D-xylulose 5-phosphate + NADPH + H+ (R05688, EC 1.1.1.267). Catalysed by 1-deoxy-D-xylulose-5-phosphate reductoisomerase: JT17_11365.
3. 2-C-Methyl-D-erythritol 4-phosphate <=> 4-(Cytidine 5'-diphospho)-2-C-methyl-D-erythritol. 2-C-Methyl-D-erythritol 4-phosphate + CTP <=> 4-(Cytidine 5'-diphospho)-2-C-methyl-D-erythritol + Diphosphate (R05633, EC 2.7.7.60). Catalysed by 2-C-methyl-D-erythritol 4-phosphate cytidylyltransferase: JT17_11415.
4. 4-(Cytidine 5'-diphospho)-2-C-methyl-D-erythritol <=> 2-Phospho-4-(cytidine 5'-diphospho)-2-C-methyl-D-erythritol. 4-(Cytidine 5'-diphospho)-2-C-methyl-D-erythritol + ATP <=> 2-Phospho-4-(cytidine 5'-diphospho)-2-C-methyl-D-erythritol + ADP (R05634, EC 2.7.1.148). Catalysed by 4-diphosphocytidyl-2-C-methyl-D-erythritol kinase: JT17_04995.
5. 2-Phospho-4-(cytidine 5'-diphospho)-2-C-methyl-D-erythritol <=> 2-C-Methyl-D-erythritol 2,4-cyclodiphosphate. 2-Phospho-4-(cytidine 5'-diphospho)-2-C-methyl-D-erythritol <=> 2-C-Methyl-D-erythritol 2,4-cyclodiphosphate + CMP (R05637, EC 4.6.1.12). Catalysed by 2-C-methyl-D-erythritol 2,4-cyclodiphosphate synthase: ispF (JT17_11420).
6. 2-C-Methyl-D-erythritol 2,4-cyclodiphosphate <=> 1-Hydroxy-2-methyl-2-butenyl 4-diphosphate. 2-C-Methyl-D-erythritol 2,4-cyclodiphosphate + 2 Reduced ferredoxin <=> 1-Hydroxy-2-methyl-2-butenyl 4-diphosphate + H2O + 2 Oxidized ferredoxin (R08689, EC 1.17.7.1). Catalysed by (E)-4-hydroxy-3-methylbut-2-enyl-diphosphate synthase: JT17_04585. Alternatively: 1-Hydroxy-2-methyl-2-butenyl 4-diphosphate + H2O + Oxidized flavodoxin <=> 2-C-Methyl-D-erythritol 2,4-cyclodiphosphate + Reduced flavodoxin (R10859, EC 1.17.7.3). Catalysed by (E)-4-hydroxy-3-methylbut-2-enyl-diphosphate synthase: JT17_04585.
7. 1-Hydroxy-2-methyl-2-butenyl 4-diphosphate <=> Isopentenyl diphosphate. 1-Hydroxy-2-methyl-2-butenyl 4-diphosphate + 2 Reduced ferredoxin + 2 H+ <=> Isopentenyl diphosphate + 2 Oxidized ferredoxin + H2O (R05884, EC 1.17.7.4). Catalysed by 4-hydroxy-3-methylbut-2-en-1-yl diphosphate reductase: ispH (JT17_08640).
8. Isopentenyl diphosphate <=> Dimethylallyl diphosphate. Reaction R01123. No gene is listed for this step.

Reaction sequence 46 (genes listed for only part of it)
1. GTP <=> Formamidopyrimidine nucleoside triphosphate. Reaction R00428 (folE), as in step 1 of reaction sequence 2.
2. Formamidopyrimidine nucleoside triphosphate <=> 2,5-Diaminopyrimidine nucleoside triphosphate. Reaction R05046 (folE), as in step 2 of reaction sequence 2.
3. 2,5-Diaminopyrimidine nucleoside triphosphate <=> 2,5-Diamino-6-(5'-triphosphoryl-3',4'-trihydroxy-2'-oxopentyl)-amino-4-oxopyrimidine. Reaction R05048 (folE), as in step 3 of reaction sequence 2.
4. 2,5-Diamino-6-(5'-triphosphoryl-3',4'-trihydroxy-2'-oxopentyl)-amino-4-oxopyrimidine <=> 7,8-Dihydroneopterin 3'-triphosphate. Reaction R04639 (folE), as in step 4 of reaction sequence 2.
5. 7,8-Dihydroneopterin 3'-triphosphate <=> 6-Carboxy-5,6,7,8-tetrahydropterin. 7,8-Dihydroneopterin 3'-triphosphate + H2O <=> 6-Carboxy-5,6,7,8-tetrahydropterin + Acetaldehyde + Triphosphate (R09959, EC 4.1.2.50). Catalysed by 6-pyruvoyltetrahydropterin/6-carboxytetrahydropterin synthase: JT17_05120.
6. 6-Carboxy-5,6,7,8-tetrahydropterin <=> 7-Carboxy-7-carbaguanine. 6-Carboxy-5,6,7,8-tetrahydropterin <=> 7-Carboxy-7-carbaguanine + Ammonia (R10002, EC 4.3.99.3). Catalysed by 7-carboxy-7-deazaguanine synthase: JT17_05125.
7. 7-Carboxy-7-carbaguanine <=> 7-Cyano-7-carbaguanine. 2 ATP + Ammonia + 7-Carboxy-7-carbaguanine <=> 2 AMP + 2 Diphosphate + 7-Cyano-7-carbaguanine (R09978, EC 6.3.4.20). Catalysed by 7-cyano-7-deazaguanine synthase: JT17_05115.
8. 7-Cyano-7-carbaguanine <=> 7-Aminomethyl-7-carbaguanine. Reaction R07605. No gene is listed for this step.

Reaction sequence 47 (genes listed for only part of it)
1. Glycine <=> L-Serine. 5,10-Methylenetetrahydrofolate + Glycine + H2O <=> Tetrahydrofolate + L-Serine (R00945, EC 2.1.2.1). Catalysed by glycine hydroxymethyltransferase: glyA (JT17_01690).
2. L-Serine <=> Hydroxypyruvate. Reaction R00588. No gene is listed for this step.
3. Hydroxypyruvate <=> D-Glycerate. D-Glycerate + NAD+ <=> Hydroxypyruvate + NADH + H+ (R01388, EC 1.1.1.29). Catalysed by glycerate dehydrogenase: JT17_11240.
4. D-Glycerate <=> 2-Phospho-D-glycerate. Reaction R08572. No gene is listed for this step.
5. 2-Phospho-D-glycerate <=> Phosphoenolpyruvate. Reaction R00658 (eno), as in step 2 of reaction sequence 14.
6. Phosphoenolpyruvate <=> Oxaloacetate. Orthophosphate + Oxaloacetate <=> H2O + Phosphoenolpyruvate + CO2 (R00345, EC 4.1.1.31). Catalysed by phosphoenolpyruvate carboxylase: JT17_01810.
7. Oxaloacetate <=> (S)-Malate. Reaction R00342 (JT17_10635), as in step 10 of reaction sequence 4.
8. (S)-Malate <=> L-Malyl-CoA. Reaction R01256. No gene is listed for this step.
9. L-Malyl-CoA <=> Glyoxylate. Reaction R00473. No gene is listed for this step.

Name of this pathway: Metabolic pathways - Glaesserella parasuis KL0318
KEGG pathway hpak01100
